Naphthalene degradation in Lacticaseibacillus rhamnosus
Subsystem of Lactobacillus rhamnosus strain Lrh27 (Tjmoutinho/Lactobacillus), a genome-scale metabolic model of Lacticaseibacillus rhamnosus. It holds 7 reactions and 3 genes.
The model file names no subsystems; reactions are grouped by the subsystem or pathway that their identifiers have in BiGG, VMH, KEGG or MetaCyc, so a group may be only a fragment of its pathway.

reaction | equation | compartment | EC | gene rule | PMID
rxn04723 | H2O + NAD + 3-Methylsalicylaldehyde ⇌ NADH + 2 H+ + 3-Methylsalicylate | cytosol | 1.2.1.- | 47715_._159_._peg_._908 | -
(2-naphthyl)methanol:NAD+ oxidoreductase | NAD + (2-Naphthyl)methanol ⇌ NADH + H+ + 2-Naphthaldehyde | cytosol | 1.1.1.1 | 47715_._159_._peg_._2537 or 47715_._159_._peg_._2668 | -
rxn04737 | H2O + NAD + 2-Naphthaldehyde ⇌ NADH + 2 H+ + 2-Naphthoic acid | cytosol | 1.2.1.- | 47715_._159_._peg_._908 | -
salicylaldehyde:NAD+ oxidoreductase | H2O + NAD + Salicylaldehyde ⇌ NADH + 2 H+ + SALC | cytosol | 1.2.1.-, 1.2.1.65 | 47715_._159_._peg_._908 | -
1-hydroxymethylnaphthalene:NAD+ oxidoreductase | NAD + 1-Naphthalenemethanol ⇌ NADH + H+ + 1-Naphthaldehyde | cytosol | 1.1.1.1 | 47715_._159_._peg_._2537 or 47715_._159_._peg_._2668 | -
rxn04727 | H2O + NAD + 1-Naphthaldehyde ⇌ NADH + 2 H+ + 1-Naphthoic acid | cytosol | 1.2.1.- | 47715_._159_._peg_._908 | -
rxn04744 | H2O + NAD + 4-Hydroxymethylsalicylaldehyde ⇌ NADH + 2 H+ + 4-Hydroxymethylsalicylate | cytosol | 1.2.1.- | 47715_._159_._peg_._908 | -